A KEGG organism pathway
Organism: Aggregatibacter actinomycetemcomitans ANH9381 (Prokaryotes > Bacteria > other Gammaproteobacteria > Aggregatibacter)
Derived from the reference map by orthology, which does not show that the pathway is active here.
Only part of this genome's gene assignments is listed here.

[Reactions]
  sn-Glycerol 3-phosphate => 1-Acyl-sn-glycerol 3-phosphate. sn-Glycerol 3-phosphate + Acyl-CoA <=> 1-Acyl-sn-glycerol 3-phosphate + CoA (R00851, EC 2.3.1.15). Catalysed by glycerol-3-phosphate O-acyltransferase: ANH9381_0706.
  1-Acyl-sn-glycerol 3-phosphate => Phosphatidate. Phosphatidate + CoA <=> 1-Acyl-sn-glycerol 3-phosphate + Acyl-CoA (R02241, EC 2.3.1.51). Catalysed by 1-acyl-sn-glycerol-3-phosphate acyltransferase: ANH9381_0129.
  Acyl phosphate + sn-Glycerol 3-phosphate => 1-Acyl-sn-glycerol 3-phosphate. Acyl phosphate + sn-Glycerol 3-phosphate <=> 1-Acyl-sn-glycerol 3-phosphate + Orthophosphate (R12241, EC 2.3.1.275). Catalysed by acyl phosphate:glycerol-3-phosphate acyltransferase: ANH9381_0195.
  1,2-Diacyl-sn-glycerol => Phosphatidate. ATP + 1,2-Diacyl-sn-glycerol <=> ADP + Phosphatidate (R02240, EC 2.7.1.107). Catalysed by diacylglycerol kinase (ATP): ANH9381_0937.
  D-Glycerate => 2-Phospho-D-glycerate. D-Glycerate + ATP <=> 2-Phospho-D-glycerate + ADP (R08572, EC 2.7.1.165). Catalysed by glycerate 2-kinase: ANH9381_0246.
  Acyl-[acyl-carrier protein] => Acyl phosphate. Acyl-[acyl-carrier protein] + Orthophosphate <=> Acyl phosphate + Acyl-carrier protein (R12240, EC 2.3.1.274). Catalysed by phosphate acyltransferase: ANH9381_0336.

Name of this pathway: Glycerolipid metabolism - Aggregatibacter actinomycetemcomitans ANH9381
KEGG pathway aao00561
Class: Metabolism > Lipid metabolism
